One subsystem of KBase model GCF_000025005.1, a genome-scale metabolic model of Thermobaculum terrenum ATCC BAA-798: 15 reactions and 10 genes.
The model file names no subsystems; reactions are grouped by the subsystem or pathway that their identifiers have in BiGG, VMH, KEGG or MetaCyc, so a group may be only a fragment of its pathway.

1. dimethyallyl diphosphate:NADP+ oxidoreductase, EC 1.17.1.2
   NADPH + H+ + 1-Hydroxy-2-methyl-2-butenyl 4-diphosphate -> H2O + NADP + DMAPP  (cytosol)
   Genes: TTER_RS03185

2. Isopentenyl-diphosphate delta3-delta2-isomerase, EC 5.3.3.2
   Isopentenyldiphosphate <-> DMAPP  (cytosol)
   Genes: TTER_RS11155 or TTER_RS10380

3. Dimethylallyl-diphosphate:isopentenyl-diphosphate, EC 2.5.1.1
   Isopentenyldiphosphate + DMAPP -> PPi + H+ + Geranyldiphosphate  (cytosol)
   Genes: TTER_RS07460

4. Geranyl-diphosphate:isopentenyl-diphosphate geranyltrans-transferase, EC 2.5.1.10
   Isopentenyldiphosphate + Geranyldiphosphate -> PPi + H+ + Farnesyldiphosphate  (cytosol)
   Genes: TTER_RS07460

5. trans,trans-Farnesyl-diphosphate:isopentenyl-diphosphate farnesyltranstransferase, EC 2.5.1.29
   Isopentenyldiphosphate + Farnesyldiphosphate -> PPi + H+ + Geranylgeranyl diphosphate  (cytosol)
   Genes: TTER_RS07460

6. Undecaprenyl diphosphate synthase, EC 2.5.1.31
   8 Isopentenyldiphosphate + Farnesyldiphosphate <-> 8 PPi + 8 H+ + Bactoprenyl diphosphate  (cytosol)
   Genes: TTER_RS07715

7. (2E,6E)-farnesyl-diphosphate:isopentenyl-diphosphate farnesyltranstransferase (adding 3 isopentenyl units), EC 2.5.1.83
   3 Isopentenyldiphosphate + Farnesyldiphosphate -> 3 PPi + 3 H+ + all-trans-Hexaprenyl diphosphate  (cytosol)

8. 1-Deoxy-D-xylulose-5-phosphate isomeroreductase, EC 1.1.1.267
   NADP + 2-C-methyl-D-erythritol4-phosphate <-> NADPH + H+ + 1-deoxy-D-xylulose5-phosphate  (cytosol)
   Genes: TTER_RS08665

9. 1-hydroxy-2-methyl-2-(E)-butenyl 4-diphosphate reductase (dmpp), EC 1.17.1.2
   NADH + H+ + 1-Hydroxy-2-methyl-2-butenyl 4-diphosphate -> H2O + NAD + DMAPP  (cytosol)
   Genes: TTER_RS03185

10. ATP:(R)-mevalonate 5-phosphotransferase, EC 2.7.1.36
   ATP + Mevalonic acid <-> ADP + H+ + 5-phosphomevalonate  (cytosol)
   Genes: TTER_RS10165

11. isopentenyl-diphosphate:NAD+ oxidoreductase, EC 1.17.1.2
   NADH + H+ + 1-Hydroxy-2-methyl-2-butenyl 4-diphosphate -> H2O + NAD + Isopentenyldiphosphate  (cytosol)
   Genes: TTER_RS03185

12. CTP: 2-C-Methyl-D-erythritol 4-phosphate cytidylyltransferase, EC 2.7.7.60
   CTP + 2-C-methyl-D-erythritol4-phosphate <-> PPi + 4--cytidine5-diphospho-2-C-methyl-D-erythritol  (cytosol)
   Genes: TTER_RS07930

13. ATP:4-(Cytidine 5'-diphospho)-2-C-methyl-D-erythritol 2-phosphotransferase, EC 2.7.1.148
   ATP + 4--cytidine5-diphospho-2-C-methyl-D-erythritol <-> ADP + H+ + 2-phospho-4--cytidine5-diphospho-2-C-methyl-D-erythritol  (cytosol)
   Genes: TTER_RS14850

14. 2-Phospho-4-(cytidine 5'-diphospho)-2-C-methyl-D-erythritol CMP-lyase (cyclizing), EC 4.6.1.12
   2-phospho-4--cytidine5-diphospho-2-C-methyl-D-erythritol <-> CMP + 2-C-methyl-D-erythritol2-4-cyclodiphosphate  (cytosol)
   Genes: TTER_RS07925

15. isopentenyl-diphosphate:NAD(P)+ oxidoreductase, EC 1.17.1.2
   NADPH + H+ + 1-Hydroxy-2-methyl-2-butenyl 4-diphosphate -> H2O + NADP + Isopentenyldiphosphate  (cytosol)
   Genes: TTER_RS03185

Genes: TTER_RS03185, TTER_RS07460, TTER_RS08665, TTER_RS11155, TTER_RS10380, TTER_RS07925, TTER_RS14850, TTER_RS10165, TTER_RS07930, TTER_RS07715

Subsystem: Terpenoid backbone biosynthesis